A KEGG organism pathway
Organism: Staphylococcus aureus subsp. aureus M013 (CA-MRSA) (Prokaryotes > Bacteria > Bacilli > Staphylococcus)
Genes are placed on KEGG's reference pathway by orthology. The organism may not use every step.
Only part of this genome's gene assignments is listed here.

[Genes]
* M013TW_1116: phospho-N-acetylmuramoyl-pentapeptide-transferase [K01000; EC 2.7.8.13]
* M013TW_2041: D-alanine--D-alanine ligase [K01921; EC 6.3.2.4]
* M013TW_2040: UDP-N-acetylmuramoyl-tripeptide--D-alanyl-D-alanine ligase [K01929; EC 6.3.2.10]

Name of this pathway: Vancomycin resistance - Staphylococcus aureus subsp. aureus M013 (CA-MRSA)
KEGG pathway suu01502
Class: Human Diseases > Drug resistance: antimicrobial
